Model Exported from COBRA Toolbox (emilpaulitz/PCM): Strigol biosynthesis
Organism: Arabidopsis thaliana
8 reactions and 4 genes.

- beta-Carotene ⇌ 9-cis-beta-Carotene in the chloroplast. beta-carotene 9-cis-all-trans isomerase (EC 5.2.1.14), encoded by D27.
- O2, oxygen + 9-cis-beta-Carotene ⇌ 9-cis-10'-Apo-beta-carotenal + beta-Ionone in the chloroplast. 9-cis-beta-carotene:O2 oxidoreductase (9',10'-cleaving) (EC 1.13.11.68), encoded by CCD7.
- 2 O2, oxygen + 9-cis-10'-Apo-beta-carotenal ⇌ Carlactone + (2E,4E,6E)-7-Hydroxy-4-methylhepta-2,4,6-trienal in the chloroplast. 9-cis-10'-apo-beta-carotenal:O2 oxidoreductase (14,15-cleaving, carlactone-forming) (EC 1.13.11.69), encoded by CCD8.
- 3 O2, oxygen + 2 Carlactone ⇌ 2 H2O, water + 2 (11R)-Carlactonoic acid in the chloroplast. R13560 (EC 1.14.-.-), encoded by CYP711A1. Modified to account for stoichiometry; Mechanism unknown
- O2, oxygen + 2 (11R)-Carlactonoic acid ⇌ 2 H2O, water + 2 5-Deoxystrigol in the chloroplast. R13563, encoded by D27. Modified to account for stoichiometry; Mechanism unknown
- O2, oxygen + 2 5-Deoxystrigol ⇌ 2 Strigol in the chloroplast. R08990 (EC 1.14.13.-), encoded by D27. Modified to account for stoichiometry; Mechanism unknown
- Strigol [chloroplast] → Strigol [cytosol]. Strigol transporter, no gene assigned.
Boundary reactions, chloroplast, leaves the system: (2E,4E,6E)-7-Hydroxy-4-methylhepta-2,4,6-trienal.